Glyoxylate and dicarboxylate metabolism in Phocaeicola vulgatus ATCC 8482
Subsystem of . (ModelSEED/MicrobiomeNotebooks), a genome-scale metabolic model of Phocaeicola vulgatus ATCC 8482. It holds 7 reactions and 6 genes.
The model file names no subsystems; reactions are grouped by the subsystem or pathway that their identifiers have in BiGG, VMH, KEGG or MetaCyc, so a group may be only a fragment of its pathway.

1. glycolaldehyde:NAD+ oxidoreductase, EC 1.2.1.21
   H2O + NAD + Glycolaldehyde -> NADH + 2 H+ + Glycolate  (cytosol)
   Genes: FDDJJK_09295

2. Glycolate:oxygen 2-oxidoreductase, EC 1.1.3.15
   O2 + Glycolate -> H2O2 + Glyoxalate  (cytosol)

3. Glycolate:NADP+ oxidoreductase, EC 1.1.1.26, 1.1.1.79
   NADPH + Glyoxalate + H+ -> NADP + Glycolate  (cytosol)
   Genes: FDDJJK_00380 or FDDJJK_00380

4. Glycolate:NAD+ oxidoreductase, EC 1.1.1.26, 1.1.1.29, 1.1.99.14
   NADH + Glyoxalate + H+ -> NAD + Glycolate  (cytosol)
   Genes: FDDJJK_00380

5. 4-hydroxy-2-oxoglutarate glyoxylate-lyase (pyruvate-forming), EC 4.1.3.16, 4.1.3.42
   4-Hydroxy-2-oxoglutarate <-> Pyruvate + Glyoxalate  (cytosol)
   Genes: FDDJJK_15760 and FDDJJK_15760

6. 10-Formyltetrahydrofolate amidohydrolase, EC 3.5.1.10
   H2O + 10-Formyltetrahydrofolate -> Formate + H+ + Tetrahydrofolate  (cytosol)
   Genes: FDDJJK_19840

7. 2-Phosphoglycolate phosphohydrolase, EC 3.1.3.18
   H2O + 2-Phosphoglycolate -> Phosphate + Glycolate  (cytosol)
   Genes: FDDJJK_07810 or FDDJJK_10195